mandelate degradation I in an organism or community that the file does not name
Subsystem of MGYG000313261.gff (ParkinsonLab/ChickenGIT_modeling), a genome-scale metabolic model of an organism or community that the file does not name. It holds 6 reactions and 1 gene.

1. 4-hydroxybenzaldehyde:NAD+ oxidoreductase, EC 1.2.1.28
   H2O + NAD + p-Hydroxybenzaldehyde <=> 2 H+ + NADH + 4-Hydroxybenzoate  (cytosol)
   Genes: MGYG000313261_28_11381_9954
   KEGG R01293; MetaNetX MNXR105209

2. Benzaldehyde:NAD+ oxidoreductase, EC 1.2.1.29
   H2O + NAD + Benzaldehyde <=> 2 H+ + NADH + Benzoate  (cytosol)
   Genes: MGYG000313261_28_11381_9954
   KEGG R01419, R01486; MetaNetX MNXR96365

3. p-Methylbenzaldehyde:NADP+ oxidoreductase, EC 1.2.1.28
   H2O + NADP + p-Tolualdehyde <=> 2 H+ + NADPH + Toluate  (cytosol)
   Genes: MGYG000313261_28_11381_9954
   KEGG R05289; MetaNetX MNXR109459

4. rxn03934, EC 1.2.1.28
   H2O + NADP + o-Tolualdehyde <=> 2 H+ + NADPH + o-Toluate  (cytosol)
   Genes: MGYG000313261_28_11381_9954
   KEGG R05663; MetaNetX MNXR109745

5. rxn03935, EC 1.2.1.28
   H2O + NADP + m-Tolualdehyde <=> 2 H+ + NADPH + m-toluate  (cytosol)
   Genes: MGYG000313261_28_11381_9954
   KEGG R05664; MetaNetX MNXR109746

6. 3-hydroxybenzaldehyde:NAD+ oxidoreductase, EC 1.2.1.28
   H2O + NAD + 3-Hydroxybenzaldehyde <=> 2 H+ + NADH + 3-Hydroxybenzoate  (cytosol)
   Genes: MGYG000313261_28_11381_9954
   KEGG R07667; MetaNetX MNXR111262